filtered-Reactions.tbl (DriesClose/Validation-PaRMMoSaHN): isoprene biosynthesis II (engineered)
Organism: an organism or community that the file does not name
9 reactions and 7 genes.

reaction | equation | compartment | EC | gene rule | PMID
Acetyl-CoA:acetyl-CoA C-acetyltransferase | 2 Acetyl-CoA <-> CoA + Acetoacetyl-CoA | cytosol | 2.3.1.16, 2.3.1.9 | MAHDIM_08525 or MAHDIM_10125 | -
acetyl-CoA:acetoacetyl-CoA C-acetyltransferase (thioester-hydrolysing, carboxymethyl-forming) | H2O + Acetyl-CoA + Acetoacetyl-CoA -> H+ + CoA + HMG-CoA | cytosol | 2.3.3.10, 4.1.3.5 | MAHDIM_08530 | -
(R)-Mevalonate:NADP+ oxidoreductase (CoA acylating) | 2 H+ + 2 NADPH + HMG-CoA -> 2 NADP + CoA + Mevalonic acid | cytosol | 1.1.1.34 | MAHDIM_08520 | -
ATP:(R)-mevalonate 5-phosphotransferase | ATP + Mevalonic acid -> H+ + ADP + 5-phosphomevalonate | cytosol | 2.7.1.36 | MAHDIM_02650 | -
ATP:(R)-5-phosphomevalonate phosphotransferase | H+ + ATP + 5-phosphomevalonate <-> ADP + 5-diphosphomevalonate | cytosol | 2.7.4.2 | - | -
ATP:(R)-5-diphosphomevalonate carboxy-lyase (adding ATP; isopentenyl-diphosphate-forming) | ATP + 5-diphosphomevalonate -> Phosphate + CO2 + ADP + Isopentenyldiphosphate | cytosol | 4.1.1.33 | MAHDIM_02655 | -
Isopentenyl-diphosphate delta3-delta2-isomerase | Isopentenyldiphosphate <-> DMAPP | cytosol | 5.3.3.2 | MAHDIM_02665 | -
butanoyl-CoA:acetyl-CoA C-butanoyltransferase | Acetyl-CoA + Butyryl-CoA <-> CoA + 3-Oxohexanoyl-CoA | cytosol | 2.3.1.9, 2.3.1.16 | MAHDIM_08525 or MAHDIM_10125 | -
Isopentenyl phosphate isomerase | Isopentenyl phosphate <-> DMAP | cytosol | 5.3.3.2 | MAHDIM_02665 | -